filtered-Reactions.tbl (DriesClose/Validation-PaRMMoSaHN): methylerythritol phosphate pathway II
Organism: an organism or community that the file does not name
3 reactions and 3 genes.

reaction | equation | compartment | EC | gene rule | PMID
rxn00830_c0: Isopentenyl-diphosphate delta3-delta2-isomerase | Isopentenyldiphosphate <-> DMAPP | cytosol | 5.3.3.2 | MAHDIM_02665 | -
rxn03909_c0: 1-Deoxy-D-xylulose-5-phosphate pyruvate-lyase (carboxylating) | H+ + Pyruvate + Glyceraldehyde3-phosphate -> CO2 + 1-deoxy-D-xylulose5-phosphate | cytosol | 2.2.1.7, 4.1.3.37 | MAHDIM_08040 or MAHDIM_09425 | -
rxn13773_c0: Isopentenyl phosphate isomerase | Isopentenyl phosphate <-> DMAP | cytosol | 5.3.3.2 | MAHDIM_02665 | -

Genes: MAHDIM_02665, MAHDIM_08040, MAHDIM_09425